One subsystem of AGORA2 Eggerthella sp YY7918, a genome-scale metabolic model of Eggerthella sp YY7918, version 2.01: 18 reactions and 4 genes.

1. Hydrolysis of L-alanyl-L-aspartate, EC 3.4.11.23
   L-alanyl-L-aspartate + H2O <-> L-alanine + L-aspartate  (cytosol)
   Genes: (502558.6.peg.2459 or 502558.6.peg.424) or (502558.6.peg.814 or 502558.6.peg.976)
   MetaNetX MNXR63966

2. Hydrolysis of L-alanyl-L-glutamine, EC 3.4.11.23
   L-alanyl-L-glutamine + H2O <-> L-alanine + L-glutamine  (cytosol)
   Genes: (502558.6.peg.2459 or 502558.6.peg.424) or (502558.6.peg.814 or 502558.6.peg.976)
   MetaNetX MNXR63967

3. Hydrolysis of L-alanyl-L-glutamate, EC 3.4.11.23
   L-alanyl-L-glutamate + H2O <-> L-alanine + L-glutamate  (cytosol)
   Genes: (502558.6.peg.2459 or 502558.6.peg.424) or (502558.6.peg.814 or 502558.6.peg.976)
   MetaNetX MNXR46338

4. Hydrolysis of L-alanylglycine, EC 3.4.11.23
   L-alanylglycine + H2O <-> L-alanine + Glycine  (cytosol)
   Genes: (502558.6.peg.2459 or 502558.6.peg.424) or (502558.6.peg.814 or 502558.6.peg.976)
   MetaNetX MNXR63968

5. Hydrolysis of L-alanyl-L-histidine, EC 3.4.11.23
   L-alanyl-L-histidine + H2O <-> L-alanine + L-histidine  (cytosol)
   Genes: (502558.6.peg.2459 or 502558.6.peg.424) or (502558.6.peg.814 or 502558.6.peg.976)
   MetaNetX MNXR63969

6. Hydrolysis of L-alanyl-L-leucine, EC 3.4.11.23
   L-alanyl-L-leucine + H2O <-> L-alanine + L-leucine  (cytosol)
   Genes: (502558.6.peg.2459 or 502558.6.peg.424) or (502558.6.peg.814 or 502558.6.peg.976)
   MetaNetX MNXR14387

7. Hydrolysis of L-alanyl-L-threonine, EC 3.4.11.23
   L-alanyl-L-threonine + H2O <-> L-alanine + L-threonine  (cytosol)
   Genes: (502558.6.peg.2459 or 502558.6.peg.424) or (502558.6.peg.814 or 502558.6.peg.976)
   MetaNetX MNXR80879

8. Hydrolysis of L-methionyl-L-alanine, EC 3.4.11.23
   H2O + L-methionyl-L-alanine <-> L-alanine + L-methionine  (cytosol)
   Genes: (502558.6.peg.2459 or 502558.6.peg.424) or (502558.6.peg.814 or 502558.6.peg.976)
   MetaNetX MNXR80876

9. Hydrolysis of Glycyl-L-methionine, EC 3.4.11.23
   Glycyl-L-methionine + H2O <-> Glycine + L-methionine  (cytosol)
   Genes: (502558.6.peg.2459 or 502558.6.peg.424) or (502558.6.peg.814 or 502558.6.peg.976)
   MetaNetX MNXR63965

10. Hydrolysis of Glycyl-L-asparagine, EC 3.4.11.23
   Glycyl-L-asparagine + H2O <-> L-asparagine + Glycine  (cytosol)
   Genes: (502558.6.peg.2459 or 502558.6.peg.424) or (502558.6.peg.814 or 502558.6.peg.976)
   MetaNetX MNXR63971

11. Hydrolysis of Glycyl-L-aspartate, EC 3.4.11.23
   Glycyl-L-aspartate + H2O <-> L-aspartate + Glycine  (cytosol)
   Genes: (502558.6.peg.2459 or 502558.6.peg.424) or (502558.6.peg.814 or 502558.6.peg.976)
   MetaNetX MNXR63975

12. Hydrolysis of Glycyl-L-glutamine, EC 3.4.11.23
   Glycyl-L-glutamine + H2O <-> L-glutamine + Glycine  (cytosol)
   Genes: (502558.6.peg.2459 or 502558.6.peg.424) or (502558.6.peg.814 or 502558.6.peg.976)
   MetaNetX MNXR63972

13. Hydrolysis of Glycyl-L-glutamate, EC 3.4.11.23
   Glycyl-L-glutamate + H2O <-> L-glutamate + Glycine  (cytosol)
   Genes: (502558.6.peg.2459 or 502558.6.peg.424) or (502558.6.peg.814 or 502558.6.peg.976)
   MetaNetX MNXR63973

14. Hydrolysis of Glycylleucine, EC 3.4.11.2
   Glycylleucine + H2O <-> Glycine + L-leucine  (cytosol)
   Genes: (502558.6.peg.2459 or 502558.6.peg.424) or (502558.6.peg.814 or 502558.6.peg.976)
   MetaNetX MNXR100349

15. Hydrolysis of Glycylphenylalanine, EC 3.4.11.2
   Glycylphenylalanine + H2O <-> Glycine + L-phenylalanine  (cytosol)
   Genes: (502558.6.peg.2459 or 502558.6.peg.424) or (502558.6.peg.814 or 502558.6.peg.976)
   MetaNetX MNXR100357

16. Hydrolysis of Prolylglycine, EC 3.4.13.18
   Glycylproline + H2O <-> Glycine + L-proline  (cytosol)
   Genes: (502558.6.peg.2459 or 502558.6.peg.424) or (502558.6.peg.814 or 502558.6.peg.976)
   MetaNetX MNXR100360

17. Hydrolysis of Glycyl-L-tyrosine, EC 3.4.11.23
   Glycyl-L-tyrosine + H2O <-> Glycine + L-tyrosine  (cytosol)
   Genes: (502558.6.peg.2459 or 502558.6.peg.424) or (502558.6.peg.814 or 502558.6.peg.976)
   MetaNetX MNXR29607

18. Gly-Cys aminopeptidase
   Gly-Cys + H2O -> L-cysteine + Glycine  (cytosol)
   Genes: (502558.6.peg.2459 or 502558.6.peg.424) or (502558.6.peg.814 or 502558.6.peg.976)
   MetaNetX MNXR29604

Subsystem: Peptide metabolism